One subsystem of L_lactis_310 (DriesClose/Validation-PaRMMoSaHN), a genome-scale metabolic model of an organism or community that the file does not name: 4 reactions and 3 genes.

reaction | equation | compartment | EC | gene rule | PMID
Acetyl-CoA:acetyl-CoA C-acetyltransferase | 2 Acetyl-CoA <=> CoA + Acetoacetyl-CoA | cytosol | 2.3.1.16, 2.3.1.9 | MAHDIM_08525 or MAHDIM_10125 | -
butanoyl-CoA:acetyl-CoA C-butanoyltransferase | Acetyl-CoA + Butyryl-CoA <=> CoA + 3-Oxohexanoyl-CoA | cytosol | 2.3.1.9, 2.3.1.16 | MAHDIM_08525 or MAHDIM_10125 | -
pyruvate ferredoxin oxidoreductase | H+ + CO2 + Acetyl-CoA + 2 Reducedferredoxin <=> Pyruvate + CoA + 2 Oxidizedferredoxin | cytosol | 1.2.7.1 | - | -
3-Hydroxy-2-methylpropanoate:NAD+ oxidoreductase | NAD + (2R)-3-hydroxy-2-methylpropanoate <=> H+ + NADH + (2S)-2-methyl-3-oxopropanoate | cytosol | 1.1.1.31 | MAHDIM_12565 | -

Subsystem: pyruvate fermentation to hexanol (engineered)